Pathway: Metabolic pathways - Rhodanobacter glycinis (part 2 of 6)
KEGG pathway rgl01100
Organism: Rhodanobacter glycinis (Prokaryotes > Bacteria > other Gammaproteobacteria > Rhodanobacter)
Projected from a reference pathway through KEGG orthologs, so not all of it need apply to this organism.
Only part of this genome's gene assignments is listed here.

## Riboflavin biosynthesis, plants and bacteria, GTP => riboflavin/FMN/FAD (module M00125, complete in this genome)
(6) 5-Amino-6-(1-D-ribitylamino)uracil + L-3,4-Dihydroxybutan-2-one 4-phosphate <=> 6,7-Dimethyl-8-(D-ribityl)lumazine. 5-Amino-6-(1-D-ribitylamino)uracil + L-3,4-Dihydroxybutan-2-one 4-phosphate <=> 6,7-Dimethyl-8-(D-ribityl)lumazine + 2 H2O + Orthophosphate (R04457, EC 2.5.1.78). Catalysed by 6,7-dimethyl-8-ribityllumazine synthase: ribE (CS053_14475).
(7) 6,7-Dimethyl-8-(D-ribityl)lumazine <=> Riboflavin. Reaction R00066.
(8) Riboflavin <=> FMN. ATP + Riboflavin <=> ADP + FMN (R00549, EC 2.7.1.26). Catalysed by riboflavin kinase / FMN adenylyltransferase: CS053_07970.
(9) FMN <=> FAD. ATP + FMN <=> Diphosphate + FAD (R00161, EC 2.7.7.2). Catalysed by riboflavin kinase / FMN adenylyltransferase: CS053_07970.

## Histidine biosynthesis, PRPP => histidine (module M00026, complete in this genome)
(1) 5-Phospho-alpha-D-ribose 1-diphosphate <=> 1-(5-Phospho-D-ribosyl)-ATP. Reaction R01071.
(2) 1-(5-Phospho-D-ribosyl)-ATP <=> Phosphoribosyl-AMP. Reaction R04035.
(3) Phosphoribosyl-AMP <=> 5-(5-Phospho-D-ribosylaminoformimino)-1-(5-phosphoribosyl)-imidazole-4-carboxamide. Reaction R04037.
(4) 5-(5-Phospho-D-ribosylaminoformimino)-1-(5-phosphoribosyl)-imidazole-4-carboxamide <=> N-(5'-Phospho-D-1'-ribulosylformimino)-5-amino-1-(5''-phospho-D-ribosyl)-4-imidazolecarboxamide (R04640, EC 5.3.1.16). Catalysed by phosphoribosylformimino-5-aminoimidazole carboxamide ribotide isomerase: hisA (CS053_11475).
(5) N-(5'-Phospho-D-1'-ribulosylformimino)-5-amino-1-(5''-phospho-D-ribosyl)-4-imidazolecarboxamide <=> D-erythro-1-(Imidazol-4-yl)glycerol 3-phosphate. N-(5'-Phospho-D-1'-ribulosylformimino)-5-amino-1-(5''-phospho-D-ribosyl)-4-imidazolecarboxamide + L-Glutamine <=> D-erythro-1-(Imidazol-4-yl)glycerol 3-phosphate + 1-(5'-Phosphoribosyl)-5-amino-4-imidazolecarboxamide + L-Glutamate (R04558, EC 4.3.2.10). Catalysed by imidazole glycerol-phosphate synthase subunit HisF: hisF (CS053_11470); imidazole glycerol-phosphate synthase subunit HisH: hisH (CS053_11480).
(6) D-erythro-1-(Imidazol-4-yl)glycerol 3-phosphate <=> 3-(Imidazol-4-yl)-2-oxopropyl phosphate. D-erythro-1-(Imidazol-4-yl)glycerol 3-phosphate <=> 3-(Imidazol-4-yl)-2-oxopropyl phosphate + H2O (R03457, EC 4.2.1.19). Catalysed by imidazoleglycerol-phosphate dehydratase / histidinol-phosphatase: hisB (CS053_11485).
(7) 3-(Imidazol-4-yl)-2-oxopropyl phosphate <=> L-Histidinol phosphate. L-Histidinol phosphate + 2-Oxoglutarate <=> 3-(Imidazol-4-yl)-2-oxopropyl phosphate + L-Glutamate (R03243, EC 2.6.1.9). Catalysed by histidinol-phosphate aminotransferase: hisC (CS053_11490).
(8) L-Histidinol phosphate <=> L-Histidinol. L-Histidinol phosphate + H2O <=> L-Histidinol + Orthophosphate (R03013, EC 3.1.3.15). Catalysed by imidazoleglycerol-phosphate dehydratase / histidinol-phosphatase: hisB; histidinol-phosphatase: CS053_05120.
(9) L-Histidinol <=> L-Histidinal. L-Histidinol + NAD+ <=> L-Histidinal + NADH + H+ (R03012, EC 1.1.1.23). Catalysed by histidinol dehydrogenase: hisD (CS053_11495).
(10) L-Histidinal <=> L-Histidine. L-Histidinal + H2O + NAD+ <=> L-Histidine + NADH + H+ (R01163, EC 1.1.1.23). Catalysed by histidinol dehydrogenase: hisD.

## Methionine salvage pathway (module M00034, complete in this genome)
(1) L-Methionine <=> S-Adenosyl-L-methionine. Reaction R00177.
(2) S-Adenosyl-L-methionine <=> S-Adenosylmethioninamine. S-Adenosyl-L-methionine + H+ <=> S-Adenosylmethioninamine + CO2 (R00178, EC 4.1.1.50). Catalysed by S-adenosylmethionine decarboxylase: speD (CS053_15365).
(3) S-Adenosylmethioninamine <=> 5'-Methylthioadenosine. S-Adenosylmethioninamine + Putrescine <=> 5'-Methylthioadenosine + Spermidine (R01920, EC 2.5.1.16). Catalysed by spermidine synthase: speE (CS053_18215).
(4) 5'-Methylthioadenosine <=> 5-Methylthio-D-ribose. Reaction R01401.
(5) 5-Methylthio-D-ribose <=> S-Methyl-5-thio-D-ribose 1-phosphate. Reaction R04143.
* Alternative to steps 4-5: 5'-Methylthioadenosine <=> S-Methyl-5-thio-D-ribose 1-phosphate. 5'-Methylthioadenosine + Orthophosphate <=> Adenine + S-Methyl-5-thio-D-ribose 1-phosphate (R01402, EC 2.4.2.28). Catalysed by purine-nucleoside/S-methyl-5'-thioadenosine phosphorylase / adenosine deaminase: pgeF (CS053_04140).
(6) S-Methyl-5-thio-D-ribose 1-phosphate <=> S-Methyl-5-thio-D-ribulose 1-phosphate (R04420, EC 5.3.1.23). Catalysed by methylthioribose-1-phosphate isomerase: mtnA (CS053_09335).
(7) S-Methyl-5-thio-D-ribulose 1-phosphate <=> 2,3-Diketo-5-methylthiopentyl-1-phosphate. S-Methyl-5-thio-D-ribulose 1-phosphate <=> 2,3-Diketo-5-methylthiopentyl-1-phosphate + H2O (R07392, EC 4.2.1.109). Catalysed by methylthioribulose-1-phosphate dehydratase: CS053_11430.
(8) 2,3-Diketo-5-methylthiopentyl-1-phosphate <=> 2-Hydroxy-3-keto-5-methylthiopentenyl-1-phosphate. Reaction R07393.
(9) 2-Hydroxy-3-keto-5-methylthiopentenyl-1-phosphate <=> 1,2-Dihydroxy-5-(methylthio)pent-1-en-3-one. Reaction R07394.
* Alternative to steps 8-9: 2,3-Diketo-5-methylthiopentyl-1-phosphate <=> 1,2-Dihydroxy-5-(methylthio)pent-1-en-3-one. 2,3-Diketo-5-methylthiopentyl-1-phosphate + H2O <=> 1,2-Dihydroxy-5-(methylthio)pent-1-en-3-one + Orthophosphate (R07395, EC 3.1.3.77). Catalysed by enolase-phosphatase E1: mtnC (CS053_11440).
(10) 1,2-Dihydroxy-5-(methylthio)pent-1-en-3-one <=> 4-Methylthio-2-oxobutanoic acid. Reaction R07364.
(11) 4-Methylthio-2-oxobutanoic acid <=> L-Methionine. 4-Methylthio-2-oxobutanoic acid + L-Glutamate <=> L-Methionine + 2-Oxoglutarate (R07396, EC 2.6.1.57). Catalysed by aromatic-amino-acid transaminase: CS053_02365.

## Gluconeogenesis, oxaloacetate => fructose-6P (module M00003, complete in this genome)
(1) Oxaloacetate <=> Phosphoenolpyruvate. GTP + Oxaloacetate <=> GDP + Phosphoenolpyruvate + CO2 (R00431, EC 4.1.1.32). Catalysed by phosphoenolpyruvate carboxykinase (GTP): CS053_03740. Alternatively: ITP + Oxaloacetate <=> IDP + Phosphoenolpyruvate + CO2 (R00726, EC 4.1.1.32). Catalysed by phosphoenolpyruvate carboxykinase (GTP): CS053_03740.
(2) Phosphoenolpyruvate <=> 2-Phospho-D-glycerate. Reaction R00658.
(3) 2-Phospho-D-glycerate <=> 3-Phospho-D-glycerate (R01518, EC 5.4.2.11). Catalysed by 2,3-bisphosphoglycerate-dependent phosphoglycerate mutase: gpmA (CS053_02205).
(4) 3-Phospho-D-glycerate <=> 3-Phospho-D-glyceroyl phosphate. ATP + 3-Phospho-D-glycerate <=> ADP + 3-Phospho-D-glyceroyl phosphate (R01512, EC 2.7.2.3). Catalysed by phosphoglycerate kinase: CS053_03420.
(5) 3-Phospho-D-glyceroyl phosphate <=> D-Glyceraldehyde 3-phosphate. D-Glyceraldehyde 3-phosphate + Orthophosphate + NAD+ <=> 3-Phospho-D-glyceroyl phosphate + NADH + H+ (R01061, EC 1.2.1.12). Catalysed by glyceraldehyde 3-phosphate dehydrogenase (phosphorylating): gap (CS053_15600).
(6) D-Glyceraldehyde 3-phosphate <=> Glycerone phosphate (R01015, EC 5.3.1.1). Catalysed by triosephosphate isomerase (TIM): CS053_11055.
(7) Glycerone phosphate + D-Glyceraldehyde 3-phosphate <=> D-Fructose 1,6-bisphosphate. Reaction R01068.
(8) D-Fructose 1,6-bisphosphate <=> D-Fructose 6-phosphate. D-Fructose 1,6-bisphosphate + H2O <=> D-Fructose 6-phosphate + Orthophosphate (R00762, EC 3.1.3.11). Catalysed by fructose-1,6-bisphosphatase I: CS053_00390.

## Leucine degradation, leucine => acetoacetate + acetyl-CoA (module M00036, complete in this genome)
(1) L-Leucine <=> 4-Methyl-2-oxopentanoate. L-Leucine + 2-Oxoglutarate <=> 4-Methyl-2-oxopentanoate + L-Glutamate (R01090, EC 2.6.1.42). Catalysed by branched-chain amino acid aminotransferase: CS053_16525.
(2) 4-Methyl-2-oxopentanoate + Enzyme N6-(lipoyl)lysine => [Dihydrolipoyllysine-residue (2-methylpropanoyl)transferase] S-(3-methylbutanoyl)dihydrolipoyllysine. 4-Methyl-2-oxopentanoate + Thiamin diphosphate <=> 3-Methyl-1-hydroxybutyl-ThPP + CO2 (R07601, EC 1.2.4.4). Catalysed by 2-oxoisovalerate dehydrogenase E1 component subunit alpha: pdhA (CS053_16075); 2-oxoisovalerate dehydrogenase E1 component subunit beta: CS053_16080. Then: 3-Methyl-1-hydroxybutyl-ThPP + Enzyme N6-(lipoyl)lysine <=> [Dihydrolipoyllysine-residue (2-methylpropanoyl)transferase] S-(3-methylbutanoyl)dihydrolipoyllysine + Thiamin diphosphate (R07602, EC 1.2.4.4). Catalysed by 2-oxoisovalerate dehydrogenase E1 component subunit alpha: pdhA; 2-oxoisovalerate dehydrogenase E1 component subunit beta: CS053_16080.
(3) [Dihydrolipoyllysine-residue (2-methylpropanoyl)transferase] S-(3-methylbutanoyl)dihydrolipoyllysine <=> 3-Methylbutanoyl-CoA + Enzyme N6-(dihydrolipoyl)lysine. 3-Methylbutanoyl-CoA + Enzyme N6-(dihydrolipoyl)lysine <=> CoA + [Dihydrolipoyllysine-residue (2-methylpropanoyl)transferase] S-(3-methylbutanoyl)dihydrolipoyllysine (R04097, EC 2.3.1.168). Catalysed by 2-oxoisovalerate dehydrogenase E2 component (dihydrolipoyl transacylase): CS053_16085.
(4) Enzyme N6-(dihydrolipoyl)lysine <=> Enzyme N6-(lipoyl)lysine. Enzyme N6-(dihydrolipoyl)lysine + NAD+ <=> Enzyme N6-(lipoyl)lysine + NADH + H+ (R07618, EC 1.8.1.4). Catalysed by dihydrolipoyl dehydrogenase: lpdA (CS053_03245), lpdA (CS053_09385).
(5) From the product of step 3: 3-Methylbutanoyl-CoA <=> 3-Methylcrotonyl-CoA. Reaction R04095.
(6) 3-Methylcrotonyl-CoA <=> 3-Methylglutaconyl-CoA. Reaction R04138.
(7) 3-Methylglutaconyl-CoA <=> (S)-3-Hydroxy-3-methylglutaryl-CoA. Reaction R02085.
(8) (S)-3-Hydroxy-3-methylglutaryl-CoA <=> Acetoacetate. (S)-3-Hydroxy-3-methylglutaryl-CoA <=> Acetyl-CoA + Acetoacetate (R01360, EC 4.1.3.4). Catalysed by hydroxymethylglutaryl-CoA lyase: CS053_06300.

## Glycolysis (Embden-Meyerhof pathway), glucose => pyruvate (module M00001, complete in this genome)
(1) alpha-D-Glucose <=> alpha-D-Glucose 6-phosphate. ATP + alpha-D-Glucose <=> ADP + alpha-D-Glucose 6-phosphate (R01786, EC 2.7.1.2). Catalysed by glucokinase: glk (CS053_02585).
(2) alpha-D-Glucose 6-phosphate <=> D-Fructose 6-phosphate. Reaction R13199.
(3) D-Fructose 6-phosphate <=> D-Fructose 1,6-bisphosphate. Reaction R00756 or R05805.
(4) D-Fructose 1,6-bisphosphate <=> Glycerone phosphate + D-Glyceraldehyde 3-phosphate. Reaction R01068.
(5) Glycerone phosphate <=> D-Glyceraldehyde 3-phosphate. Reaction R01015 (CS053_11055), as in step 6 of module M00003.
(6) D-Glyceraldehyde 3-phosphate <=> 3-Phospho-D-glyceroyl phosphate. Reaction R01061 (gap), as in step 5 of module M00003.
(7) 3-Phospho-D-glyceroyl phosphate <=> 3-Phospho-D-glycerate. Reaction R01512 (CS053_03420), as in step 4 of module M00003.
(8) 3-Phospho-D-glycerate <=> 2-Phospho-D-glycerate. Reaction R01518 (gpmA), as in step 3 of module M00003.
(9) 2-Phospho-D-glycerate <=> Phosphoenolpyruvate. Reaction R00658.
(10) Phosphoenolpyruvate <=> Pyruvate. ATP + Pyruvate <=> ADP + Phosphoenolpyruvate (R00200, EC 2.7.1.40). Catalysed by pyruvate kinase: pyk (CS053_15590).

## Pyrimidine deoxyribonucleotide biosynthesis, UDP => dTTP (module M00938, complete in this genome)
(1) UDP <=> dUDP. Reaction R02018 (CS053_03925, CS053_17540, CS053_17550), as in step 7 of module M00053.
(2) dUDP <=> dUTP. Reaction R02331 (CS053_09785), as in step 8 of module M00053.
(3) dUTP <=> dUMP. dUTP + H2O <=> dUMP + Diphosphate (R02100, EC 3.6.1.23). Catalysed by dUTP diphosphatase: CS053_18175.
(4) dUMP <=> dTMP. dUMP + 5,10-Methylenetetrahydrofolate <=> Dihydrofolate + dTMP (R02101, EC 2.1.1.45). Catalysed by thymidylate synthase: CS053_04540.
(5) dTMP <=> dTDP. ATP + dTMP <=> ADP + dTDP (R02094, EC 2.7.4.9). Catalysed by dTMP kinase: CS053_09190.
(6) dTDP <=> dTTP. ATP + dTDP <=> ADP + dTTP (R02093, EC 2.7.4.6). Catalysed by nucleoside-diphosphate kinase: CS053_09785.

## UDP-MurNAc biosynthesis, Fru-6P => UDP-MurNAc (module M00995, complete in this genome)
(1) D-Fructose 6-phosphate <=> D-Glucosamine 6-phosphate. Reaction R00768.
(2) D-Glucosamine 6-phosphate <=> alpha-D-Glucosamine 1-phosphate. alpha-D-Glucosamine 1-phosphate <=> D-Glucosamine 6-phosphate (R02060, EC 5.4.2.10). Catalysed by phosphoglucosamine mutase: glmM (CS053_11075).
(3) alpha-D-Glucosamine 1-phosphate <=> N-Acetyl-alpha-D-glucosamine 1-phosphate. Acetyl-CoA + alpha-D-Glucosamine 1-phosphate <=> CoA + N-Acetyl-alpha-D-glucosamine 1-phosphate (R05332, EC 2.3.1.157). Catalysed by bifunctional UDP-N-acetylglucosamine pyrophosphorylase / glucosamine-1-phosphate N-acetyltransferase: glmU (CS053_02145).
(4) N-Acetyl-alpha-D-glucosamine 1-phosphate <=> UDP-N-acetyl-alpha-D-glucosamine. UTP + N-Acetyl-alpha-D-glucosamine 1-phosphate <=> Diphosphate + UDP-N-acetyl-alpha-D-glucosamine (R00416, EC 2.7.7.23). Catalysed by bifunctional UDP-N-acetylglucosamine pyrophosphorylase / glucosamine-1-phosphate N-acetyltransferase: glmU.
(5) UDP-N-acetyl-alpha-D-glucosamine <=> UDP-N-acetyl-3-(1-carboxyvinyl)-D-glucosamine. Phosphoenolpyruvate + UDP-N-acetyl-alpha-D-glucosamine <=> UDP-N-acetyl-3-(1-carboxyvinyl)-D-glucosamine + Orthophosphate (R00660, EC 2.5.1.7). Catalysed by UDP-N-acetylglucosamine 1-carboxyvinyltransferase: murA (CS053_14145).
(6) UDP-N-acetyl-3-(1-carboxyvinyl)-D-glucosamine <=> UDP-N-acetylmuramate. UDP-N-acetylmuramate + NAD+ <=> UDP-N-acetyl-3-(1-carboxyvinyl)-D-glucosamine + NADH + H+ (R03191, EC 1.3.1.98). Catalysed by UDP-N-acetylmuramate dehydrogenase: murB (CS053_08155). Alternatively: UDP-N-acetylmuramate + NADP+ <=> UDP-N-acetyl-3-(1-carboxyvinyl)-D-glucosamine + NADPH + H+ (R03192, EC 1.3.1.98). Catalysed by UDP-N-acetylmuramate dehydrogenase: murB.

## Methylcitrate cycle (module M00982, complete in this genome)
(1) Oxaloacetate + Propanoyl-CoA <=> 2-Methylcitrate. 2-Methylcitrate + CoA <=> Propanoyl-CoA + Oxaloacetate + H2O (R00931, EC 2.3.3.5). Catalysed by 2-methylcitrate synthase: prpC.
(2) 2-Methylcitrate <=> 2-Methyl-trans-aconitate. Reaction R11263.
(3) 2-Methyl-trans-aconitate <=> (Z)-But-2-ene-1,2,3-tricarboxylate. Reaction R11264.
* Alternative to steps 2-3: 2-Methylcitrate <=> (Z)-But-2-ene-1,2,3-tricarboxylate. 2-Methylcitrate <=> (Z)-But-2-ene-1,2,3-tricarboxylate + H2O (R04424, EC 4.2.1.79). Catalysed by 2-methylcitrate dehydratase: CS053_01925.
(4) (Z)-But-2-ene-1,2,3-tricarboxylate <=> (2S,3R)-3-Hydroxybutane-1,2,3-tricarboxylate. (2S,3R)-3-Hydroxybutane-1,2,3-tricarboxylate <=> (Z)-But-2-ene-1,2,3-tricarboxylate + H2O (R04425, EC 4.2.1.99). Catalysed by aconitate hydratase A / 2-methylisocitrate dehydratase: acnA.
(5) (2S,3R)-3-Hydroxybutane-1,2,3-tricarboxylate <=> Succinate. (2S,3R)-3-Hydroxybutane-1,2,3-tricarboxylate <=> Pyruvate + Succinate (R00409, EC 4.1.3.30). Catalysed by isocitrate/methylisocitrate lyase: aceA (CS053_02250); methylisocitrate lyase: prpB (CS053_12630).
(6) Succinate <=> Fumarate. Quinone + Succinate <=> Hydroquinone + Fumarate (R02164, EC 1.3.5.1). Catalysed by succinate dehydrogenase flavoprotein subunit: CS053_08995; succinate dehydrogenase cytochrome b subunit: sdhC (CS053_08985); succinate dehydrogenase membrane anchor subunit: sdhD (CS053_08990).
(7) Fumarate <=> (S)-Malate. Reaction R01082.
(8) (S)-Malate <=> Oxaloacetate. (S)-Malate + NAD+ <=> Oxaloacetate + NADH + H+ (R00342, EC 1.1.1.37). Catalysed by malate dehydrogenase: CS053_12660.

## Tryptophan biosynthesis, chorismate => tryptophan (module M00023, complete in this genome)
(1) Chorismate <=> Anthranilate. Chorismate + Ammonia <=> Anthranilate + Pyruvate + H2O (R00985, EC 4.1.3.27). Catalysed by anthranilate synthase component II: CS053_15390. Alternatively: Chorismate + L-Glutamine <=> Anthranilate + Pyruvate + L-Glutamate (R00986, EC 4.1.3.27). Catalysed by anthranilate synthase component II: CS053_15390.
(2) Anthranilate <=> N-(5-Phospho-D-ribosyl)anthranilate. N-(5-Phospho-D-ribosyl)anthranilate + Diphosphate <=> Anthranilate + 5-Phospho-alpha-D-ribose 1-diphosphate (R01073, EC 2.4.2.18). Catalysed by anthranilate phosphoribosyltransferase: trpD (CS053_15385).
(3) N-(5-Phospho-D-ribosyl)anthranilate <=> 1-(2-Carboxyphenylamino)-1-deoxy-D-ribulose 5-phosphate. Reaction R03509.
(4) 1-(2-Carboxyphenylamino)-1-deoxy-D-ribulose 5-phosphate <=> Indoleglycerol phosphate. 1-(2-Carboxyphenylamino)-1-deoxy-D-ribulose 5-phosphate <=> Indoleglycerol phosphate + CO2 + H2O (R03508, EC 4.1.1.48). Catalysed by indole-3-glycerol phosphate synthase: trpC (CS053_15380).
(5) Indoleglycerol phosphate <=> L-Tryptophan. L-Serine + Indoleglycerol phosphate <=> L-Tryptophan + D-Glyceraldehyde 3-phosphate + H2O (R02722, EC 4.2.1.20). Catalysed by tryptophan synthase alpha chain: CS053_12285; tryptophan synthase beta chain: trpB (CS053_12290).

## Guanine ribonucleotide biosynthesis, IMP => GDP,GTP (module M00050, complete in this genome)
(1) IMP <=> Xanthosine 5'-phosphate. IMP + NAD+ + H2O <=> Xanthosine 5'-phosphate + NADH + H+ (R01130, EC 1.1.1.205). Catalysed by IMP dehydrogenase: guaB (CS053_09835).
(2) Xanthosine 5'-phosphate <=> GMP. ATP + Xanthosine 5'-phosphate + Ammonia <=> AMP + Diphosphate + GMP (R01230, EC 6.3.5.2). Catalysed by GMP synthase (glutamine-hydrolysing): CS053_18085. Alternatively: ATP + Xanthosine 5'-phosphate + L-Glutamine + H2O <=> AMP + Diphosphate + GMP + L-Glutamate (R01231, EC 6.3.5.2). Catalysed by GMP synthase (glutamine-hydrolysing): CS053_18085.
(3) GMP <=> GDP. ATP + GMP <=> ADP + GDP (R00332, EC 2.7.4.8). Catalysed by guanylate kinase: CS053_15195.
(4) GDP <=> GTP. ATP + GDP <=> ADP + GTP (R00330, EC 2.7.4.6). Catalysed by nucleoside-diphosphate kinase: CS053_09785.

## Pyrimidine ribonucleotide biosynthesis, UMP => UDP/UTP,CDP/CTP (module M00052, complete in this genome)
(1) UMP <=> UDP. ATP + UMP <=> ADP + UDP (R00158, EC 2.7.4.22). Catalysed by uridylate kinase: CS053_13275.
(2) UDP <=> UTP. ATP + UDP <=> ADP + UTP (R00156, EC 2.7.4.6). Catalysed by nucleoside-diphosphate kinase: CS053_09785.
(3) UTP <=> CTP. ATP + UTP + Ammonia <=> ADP + Orthophosphate + CTP (R00571, EC 6.3.4.2). Catalysed by CTP synthase: CS053_11345. Alternatively: ATP + UTP + L-Glutamine + H2O <=> ADP + Orthophosphate + CTP + L-Glutamate (R00573, EC 6.3.4.2). Catalysed by CTP synthase: CS053_11345.
(4) CTP <=> CDP. ATP + CDP <=> ADP + CTP (R00570, EC 2.7.4.6). Catalysed by nucleoside-diphosphate kinase: CS053_09785.

## Pentose phosphate pathway, oxidative phase, glucose-6P => ribulose-5P (module M00006, complete in this genome)
(1) beta-D-Glucose 6-phosphate <=> D-Glucono-1,5-lactone 6-phosphate. beta-D-Glucose 6-phosphate + NADP+ <=> D-Glucono-1,5-lactone 6-phosphate + NADPH + H+ (R02736, EC 1.1.1.363, 1.1.1.49). Catalysed by glucose-6-phosphate 1-dehydrogenase: zwf (CS053_00100), zwf (CS053_02060). Alternatively: beta-D-Glucose 6-phosphate + NAD+ <=> D-Glucono-1,5-lactone 6-phosphate + NADH + H+ (R10907, EC 1.1.1.363). Catalysed by glucose-6-phosphate 1-dehydrogenase: zwf.
(2) D-Glucono-1,5-lactone 6-phosphate <=> 6-Phospho-D-gluconate. D-Glucono-1,5-lactone 6-phosphate + H2O <=> 6-Phospho-D-gluconate (R02035, EC 3.1.1.31). Catalysed by 6-phosphogluconolactonase: pgl (CS053_00095), pgl (CS053_02070).
(3) 6-Phospho-D-gluconate <=> D-Ribulose 5-phosphate. 6-Phospho-D-gluconate + NADP+ <=> D-Ribulose 5-phosphate + CO2 + NADPH + H+ (R01528, EC 1.1.1.44). Catalysed by 6-phosphogluconate dehydrogenase: gnd (CS053_02055). Alternatively: 6-Phospho-D-gluconate + NAD+ <=> D-Ribulose 5-phosphate + CO2 + NADH + H+ (R10221, EC 1.1.1.343). Catalysed by 6-phosphogluconate dehydrogenase: gnd.

## Biotin biosynthesis, pimeloyl-ACP/CoA => biotin (module M00123, complete in this genome)
(1) Pimeloyl-[acyl-carrier protein] <=> 8-Amino-7-oxononanoate. Pimeloyl-[acyl-carrier protein] + L-Alanine <=> 8-Amino-7-oxononanoate + Acyl-carrier protein + CO2 (R10124, EC 2.3.1.47). Catalysed by 8-amino-7-oxononanoate synthase: bioF (CS053_17975).
(2) New starting compound: Pimeloyl-CoA <=> 8-Amino-7-oxononanoate. Pimeloyl-CoA + L-Alanine <=> 8-Amino-7-oxononanoate + CoA + CO2 (R03210, EC 2.3.1.47). Catalysed by 8-amino-7-oxononanoate synthase: bioF.
(3) 8-Amino-7-oxononanoate <=> 7,8-Diaminononanoate. S-Adenosyl-L-methionine + 8-Amino-7-oxononanoate <=> S-Adenosyl-4-methylthio-2-oxobutanoate + 7,8-Diaminononanoate (R03231, EC 2.6.1.62). Catalysed by adenosylmethionine---8-amino-7-oxononanoate aminotransferase: bioA (CS053_04120).
(4) 7,8-Diaminononanoate <=> Dethiobiotin. ATP + 7,8-Diaminononanoate + CO2 <=> ADP + Orthophosphate + Dethiobiotin (R03182, EC 6.3.3.3). Catalysed by dethiobiotin synthetase: bioD (CS053_02910).
(5) Dethiobiotin <=> Biotin. Dethiobiotin + Sulfur donor + 2 S-Adenosyl-L-methionine + 2 e- + 2 H+ <=> Biotin + 2 L-Methionine + 2 5'-Deoxyadenosine (R01078, EC 2.8.1.6). Catalysed by biotin synthase: bioB (CS053_17970).

## Arginine biosynthesis, glutamate => acetylcitrulline => arginine (module M00845, complete in this genome)
(1) L-Glutamate <=> N-Acetyl-L-glutamate. Acetyl-CoA + L-Glutamate <=> CoA + N-Acetyl-L-glutamate (R00259, EC 2.3.1.1). Catalysed by bifunctional N-acetylglutamate synthase/kinase: CS053_06200.
(2) N-Acetyl-L-glutamate <=> N-Acetyl-L-glutamate 5-phosphate. ATP + N-Acetyl-L-glutamate <=> ADP + N-Acetyl-L-glutamate 5-phosphate (R02649, EC 2.7.2.8). Catalysed by bifunctional N-acetylglutamate synthase/kinase: CS053_06200.
(3) N-Acetyl-L-glutamate 5-phosphate <=> N-Acetyl-L-glutamate 5-semialdehyde. Reaction R03443.
(4) N-Acetyl-L-glutamate 5-semialdehyde <=> N-Acetylornithine. N-Acetylornithine + 2-Oxoglutarate <=> N-Acetyl-L-glutamate 5-semialdehyde + L-Glutamate (R02283, EC 2.6.1.11). Catalysed by acetylornithine/N-succinyldiaminopimelate aminotransferase: CS053_16615.
(5) N-Acetylornithine + Carbamoyl phosphate <=> N-Acetyl-L-citrulline. Carbamoyl phosphate + N-Acetylornithine <=> Orthophosphate + N-Acetyl-L-citrulline (R07245, EC 2.1.3.9). Catalysed by N-acetylornithine carbamoyltransferase: CS053_06175.
(6) N-Acetyl-L-citrulline <=> L-Citrulline. Reaction R09107.
(7) L-Citrulline + L-Aspartate <=> N-(L-Arginino)succinate. Reaction R01954.
(8) N-(L-Arginino)succinate <=> L-Arginine + Fumarate. N-(L-Arginino)succinate <=> Fumarate + L-Arginine (R01086, EC 4.3.2.1). Catalysed by argininosuccinate lyase: argH (CS053_06215).

## Pentose phosphate pathway, non-oxidative phase, fructose-6P => ribose-5P (module M00007, complete in this genome)
(1) D-Fructose 6-phosphate + D-Glyceraldehyde 3-phosphate <=> D-Erythrose 4-phosphate + D-Xylulose 5-phosphate (R01067, EC 2.2.1.1). Catalysed by transketolase: tkt (CS053_10310), tkt (CS053_15555).
(2) D-Erythrose 4-phosphate + D-Fructose 6-phosphate <=> Sedoheptulose 7-phosphate + D-Glyceraldehyde 3-phosphate. Sedoheptulose 7-phosphate + D-Glyceraldehyde 3-phosphate <=> D-Erythrose 4-phosphate + D-Fructose 6-phosphate (R08575, EC 2.2.1.2). Catalysed by transaldolase: tal (CS053_02045), tal (CS053_10320).
(3) Sedoheptulose 7-phosphate + D-Glyceraldehyde 3-phosphate <=> D-Ribose 5-phosphate + D-Xylulose 5-phosphate (R01641, EC 2.2.1.1). Catalysed by transketolase: tkt.
(4) D-Xylulose 5-phosphate <=> D-Ribulose 5-phosphate. Reaction R01529.
(5) D-Ribulose 5-phosphate <=> D-Ribose 5-phosphate. D-Ribose 5-phosphate <=> D-Ribulose 5-phosphate (R01056, EC 5.3.1.6). Catalysed by ribose 5-phosphate isomerase A: rpiA (CS053_15335).

## Assimilatory sulfate reduction, sulfate => H2S (module M00176, complete in this genome)
(1) Sulfate <=> Adenylyl sulfate. ATP + Sulfate <=> Diphosphate + Adenylyl sulfate (R00529, EC 2.7.7.4). Catalysed by bifunctional enzyme CysN/CysC: cysN (CS053_03640); sulfate adenylyltransferase subunit 2: cysD (CS053_03635).
(2) Adenylyl sulfate <=> 3'-Phosphoadenylyl sulfate. ATP + Adenylyl sulfate <=> ADP + 3'-Phosphoadenylyl sulfate (R00509, EC 2.7.1.25). Catalysed by bifunctional enzyme CysN/CysC: cysN.
(3) 3'-Phosphoadenylyl sulfate <=> Sulfite. Thioredoxin + 3'-Phosphoadenylyl sulfate <=> Thioredoxin disulfide + Sulfite + Adenosine 3',5'-bisphosphate (R02021, EC 1.8.4.8). Catalysed by phosphoadenosine phosphosulfate reductase: CS053_16855.
(4) Sulfite <=> Hydrogen sulfide. Hydrogen sulfide + 3 NADP+ + 3 H2O <=> Sulfite + 3 NADPH + 3 H+ (R00858, EC 1.8.1.2). Catalysed by sulfite reductase (NADPH) hemoprotein beta-component: cysI (CS053_16850).

## Galactonate degradation, De Ley-Doudoroff pathway, galactonate => glycerate-3P (module M00552, complete in this genome)
(1) D-Galactonate <=> 2-Dehydro-3-deoxy-D-galactonate. D-Galactonate <=> 2-Dehydro-3-deoxy-D-galactonate + H2O (R03033, EC 4.2.1.6). Catalysed by galactonate dehydratase: dgoD (CS053_03395), dgoD (CS053_17640).
(2) 2-Dehydro-3-deoxy-D-galactonate <=> 2-Dehydro-3-deoxy-6-phospho-D-galactonate. ATP + 2-Dehydro-3-deoxy-D-galactonate <=> ADP + 2-Dehydro-3-deoxy-6-phospho-D-galactonate (R03387, EC 2.7.1.58). Catalysed by 2-dehydro-3-deoxygalactonokinase: CS053_03405.
(3) 2-Dehydro-3-deoxy-6-phospho-D-galactonate <=> D-Glyceraldehyde 3-phosphate. Reaction R01064.
(4) D-Glyceraldehyde 3-phosphate <=> 3-Phospho-D-glyceroyl phosphate. Reaction R01061 (gap), as in step 5 of module M00003.
(5) 3-Phospho-D-glyceroyl phosphate <=> 3-Phospho-D-glycerate. Reaction R01512 (CS053_03420), as in step 4 of module M00003.

## Glycine cleavage system (module M00621, complete in this genome)
(1) Glycine + Lipoylprotein <=> [Protein]-S8-aminomethyldihydrolipoyllysine + CO2 (R03425, EC 1.4.4.2). Catalysed by glycine cleavage system P protein (glycine dehydrogenase): gcvP (CS053_12535).
(2) [Protein]-S8-aminomethyldihydrolipoyllysine + Tetrahydrofolate <=> Dihydrolipoylprotein + 5,10-Methylenetetrahydrofolate + Ammonia (R04125, EC 2.1.2.10). Catalysed by glycine cleavage system T protein (aminomethyltransferase): gcvT (CS053_03660).
(3) Dihydrolipoylprotein <=> Lipoylprotein. Dihydrolipoylprotein + NAD+ <=> Lipoylprotein + NADH + H+ (R03815, EC 1.8.1.4). Catalysed by dihydrolipoyl dehydrogenase: lpdA.
(4) From the substrate of step 2: Glycine + Tetrahydrofolate <=> Ammonia + 5,10-Methylenetetrahydrofolate. Glycine + Tetrahydrofolate + NAD+ <=> 5,10-Methylenetetrahydrofolate + Ammonia + CO2 + NADH + H+ (R01221, EC 1.4.1.27). Catalysed by glycine cleavage system P protein (glycine dehydrogenase): gcvP; dihydrolipoyl dehydrogenase: lpdA; glycine cleavage system T protein (aminomethyltransferase): gcvT; glycine cleavage system H protein: gcvH (CS053_03665).

## Leucine biosynthesis, 2-oxoisovalerate => 2-oxoisocaproate (module M00432, complete in this genome)
(1) 3-Methyl-2-oxobutanoic acid + Acetyl-CoA <=> alpha-Isopropylmalate. alpha-Isopropylmalate + CoA <=> Acetyl-CoA + 3-Methyl-2-oxobutanoic acid + H2O (R01213, EC 2.3.3.13). Catalysed by 2-isopropylmalate synthase: CS053_17900.
(2) alpha-Isopropylmalate => (2R,3S)-3-Isopropylmalate. alpha-Isopropylmalate <=> 2-Isopropylmaleate + H2O (R03968, EC 4.2.1.33). Catalysed by 3-isopropylmalate/(R)-2-methylmalate dehydratase large subunit: leuC (CS053_17910); 3-isopropylmalate/(R)-2-methylmalate dehydratase small subunit: leuD (CS053_17915). Then: (2R,3S)-3-Isopropylmalate <=> 2-Isopropylmaleate + H2O (R04001, EC 4.2.1.33). Catalysed by 3-isopropylmalate/(R)-2-methylmalate dehydratase large subunit: leuC; 3-isopropylmalate/(R)-2-methylmalate dehydratase small subunit: leuD.
(3) (2R,3S)-3-Isopropylmalate <=> 4-Methyl-2-oxopentanoate. (2R,3S)-3-Isopropylmalate + NAD+ <=> (2S)-2-Isopropyl-3-oxosuccinate + NADH + H+ (R04426, EC 1.1.1.85). Catalysed by 3-isopropylmalate dehydrogenase: leuB (CS053_17920). Then: 4-Methyl-2-oxopentanoate + CO2 <=> (2S)-2-Isopropyl-3-oxosuccinate (R01652). Non-enzymatic.
